Porphyrin and chlorophyll metabolism in an organism or community that the file does not name
Subsystem of Pseudomonas_E_qingdaonensis_S29_bc29_testmultiplegenomes (TheMEMOLab/SalmonMicrobialGenomeAtlas_SMGA), a genome-scale metabolic model of an organism or community that the file does not name. It holds 37 reactions and 46 genes.
The model file names no subsystems; reactions are grouped by the subsystem or pathway that their identifiers have in BiGG, VMH, KEGG or MetaCyc, so a group may be only a fragment of its pathway.

- 2 5-Amino-4-oxopentanoate => 2 H2O + H+ + Porphobilinogen in the cytosol. 5 aminolevulinate hydro lyase adding 5 aminolevulinate and cyclizing porphobilinogen forming (EC 4.2.1.24), encoded by Pseudomonas_E_qingdaonensis_S29_bc29__testmultiplegenomes.RAST.CDS.5118.
- H2O + 4 Porphobilinogen => 4 Ammonium + Hydroxymethylbilane in the cytosol. porphobilinogen 4 2 carboxyethyl 3 carboxymethylpyrrol 2 ylmethyltransferase hydrolysing (EC 2.5.1.61, 4.3.1.8), encoded by Pseudomonas_E_qingdaonensis_S29_bc29__testmultiplegenomes.RAST.CDS.5096.
- Hydroxymethylbilane <=> H2O + Uroporphyrinogen III in the cytosol. Hydroxymethylbilane hydro lyasecyclizing (EC 4.2.1.75), encoded by Pseudomonas_E_qingdaonensis_S29_bc29__testmultiplegenomes.RAST.CDS.5097.
- 4 H+ + Uroporphyrinogen III => 4 CO2 + Coproporphyrinogen III in the cytosol. Uroporphyrinogen III carboxy lyase (EC 4.1.1.37), encoded by Pseudomonas_E_qingdaonensis_S29_bc29__testmultiplegenomes.RAST.CDS.1188 or Pseudomonas_E_qingdaonensis_S29_bc29__testmultiplegenomes.RAST.CDS.5279 or Pseudomonas_E_qingdaonensis_S29_bc29__testmultiplegenomes.RAST.CDS.5280 or Pseudomonas_E_qingdaonensis_S29_bc29__testmultiplegenomes.RAST.CDS.1187.
- 2 H+ + O2 + Coproporphyrinogen III => 2 H2O + 2 CO2 + Protoporphyrinogen IX in the cytosol. Coproporphyrinogen oxygen oxidoreductasedecarboxylating (EC 1.3.3.3), encoded by Pseudomonas_E_qingdaonensis_S29_bc29__testmultiplegenomes.RAST.CDS.4721 or Pseudomonas_E_qingdaonensis_S29_bc29__testmultiplegenomes.RAST.CDS.4720.
- 2 S-Adenosyl-L-methionine + Coproporphyrinogen III => 2 CO2 + 2 L-Methionine + Protoporphyrinogen IX + 2 5'-Deoxyadenosine in the cytosol. coproporphyrinogen III S adenosyl L methionine oxidoreductasedecarboxylating (EC 1.3.98.3, 1.3.99.22), encoded by Pseudomonas_E_qingdaonensis_S29_bc29__testmultiplegenomes.RAST.CDS.2691 or Pseudomonas_E_qingdaonensis_S29_bc29__testmultiplegenomes.RAST.CDS.2692.
- ATP + Cob(I)alamin => Inorganic triphosphate + Adenosylcobalamin in the cytosol. ATP cobIalamin Co beta adenosyltransferase (EC 2.5.1.17), encoded by Pseudomonas_E_qingdaonensis_S29_bc29__testmultiplegenomes.RAST.CDS.6065.
- N1-(alpha-D-ribosyl)-5,6-dimethylbenzimidazole + Adenosine-GDP-cobinamide <=> H+ + GMP + Adenosylcobalamin in the cytosol. R05223 (EC 2.7.8.26), encoded by Pseudomonas_E_qingdaonensis_S29_bc29__testmultiplegenomes.RAST.CDS.175.
- 5-Amino-4-oxopentanoate <=> L-Glutamate 1-semialdehyde in the cytosol. S 4 Amino 5 oxopentanoate 4 5 aminomutase (EC 5.4.3.8), encoded by Pseudomonas_E_qingdaonensis_S29_bc29__testmultiplegenomes.RAST.CDS.5699.
- 2 H+ + Siroheme <=> Fe2+ + Sirohydrochlorin in the cytosol. S Adenosyl L methionine uroporphyrin III C methyltransferase (EC 4.99.1.4), encoded by Pseudomonas_E_qingdaonensis_S29_bc29__testmultiplegenomes.RAST.CDS.956 or Pseudomonas_E_qingdaonensis_S29_bc29__testmultiplegenomes.RAST.CDS.957 or Pseudomonas_E_qingdaonensis_S29_bc29__testmultiplegenomes.RAST.CDS.955.
- 4 H+ + O2 + 4 Fe2+ => 2 H2O + 4 Iron (Fe3+) in the cytosol. FeII oxygen oxidoreductase (EC 1.16.3.1), encoded by Pseudomonas_E_qingdaonensis_S29_bc29__testmultiplegenomes.RAST.CDS.5549 or Pseudomonas_E_qingdaonensis_S29_bc29__testmultiplegenomes.RAST.CDS.4.
- Fe2+ + Protoporphyrin <=> 2 H+ + Protoheme in the cytosol. protoheme ferro lyase protoporphyrin forming (EC 4.99.1.1), encoded by Pseudomonas_E_qingdaonensis_S29_bc29__testmultiplegenomes.RAST.CDS.3809.
- H2O + Protoheme + Farnesyl diphosphate => H+ + Diphosphate + Heme O in the cytosol. protoheme IX farnesyltransferase (EC 2.5.1.-), encoded by Pseudomonas_E_qingdaonensis_S29_bc29__testmultiplegenomes.RAST.CDS.4679 or Pseudomonas_E_qingdaonensis_S29_bc29__testmultiplegenomes.RAST.CDS.4680 or Pseudomonas_E_qingdaonensis_S29_bc29__testmultiplegenomes.RAST.CDS.3710 or Pseudomonas_E_qingdaonensis_S29_bc29__testmultiplegenomes.RAST.CDS.4681.
- NAD+ + Dihydrosirohydrochlorin <=> 2 H+ + NADH + Sirohydrochlorin in the cytosol. S Adenosyl L methionine uroporphyrin III C methyltransferase (EC 1.3.1.76), encoded by Pseudomonas_E_qingdaonensis_S29_bc29__testmultiplegenomes.RAST.CDS.957 or Pseudomonas_E_qingdaonensis_S29_bc29__testmultiplegenomes.RAST.CDS.955 or Pseudomonas_E_qingdaonensis_S29_bc29__testmultiplegenomes.RAST.CDS.956.
- S-Adenosyl-L-methionine + Dihydrosirohydrochlorin <=> H+ + S-Adenosyl-L-homocysteine + Precorrin 3 A in the cytosol. S adenosyl L methionine precorrin 4 C20 methyltransferase (EC 2.1.1.130), encoded by Pseudomonas_E_qingdaonensis_S29_bc29__testmultiplegenomes.RAST.CDS.4107.
- S-Adenosyl-L-methionine + Precorrin 3B <=> 2 H+ + S-Adenosyl-L-homocysteine + Precorrin 4 in the cytosol. S adenosyl L methionine precorrin 3B C17 methyltransferase (EC 2.1.1.131), encoded by Pseudomonas_E_qingdaonensis_S29_bc29__testmultiplegenomes.RAST.CDS.4106.
- S-Adenosyl-L-methionine + Precorrin 4 <=> H+ + S-Adenosyl-L-homocysteine + Precorrin 5 in the cytosol. S adenosyl L methionine precorrin 4 C11 methyltransferase (EC 2.1.1.133), encoded by Pseudomonas_E_qingdaonensis_S29_bc29__testmultiplegenomes.RAST.CDS.1561.
- H2O + S-Adenosyl-L-methionine + Precorrin 5 <=> 2 H+ + S-Adenosyl-L-homocysteine + Acetate + Precorrin 6A in the cytosol. R05219 (EC 2.1.1.152), encoded by Pseudomonas_E_qingdaonensis_S29_bc29__testmultiplegenomes.RAST.CDS.2204 or Pseudomonas_E_qingdaonensis_S29_bc29__testmultiplegenomes.RAST.CDS.2205.
- S-Adenosyl-L-methionine + copre5b <=> H+ + S-Adenosyl-L-homocysteine + Cobalt-precorrin 6 in the cytosol. S adenosyl L methionine cobalt precorrin 5B C1 methyltransferase (EC 2.1.1.195), encoded by Pseudomonas_E_qingdaonensis_S29_bc29__testmultiplegenomes.RAST.CDS.4112.
- NADP+ + Precorrin 6B <=> H+ + NADPH + Precorrin 6A in the cytosol. precorrin 6Y NADP plus oxidoreductase (EC 1.3.1.54), encoded by Pseudomonas_E_qingdaonensis_S29_bc29__testmultiplegenomes.RAST.CDS.4113.
- 2 H+ + O2 + NADH + Precorrin 3 A => H2O + NAD+ + Precorrin 3B in the cytosol. precorrin 3A NADH oxygen oxidoreductase 20 hydroxylating (EC 1.14.13.83), encoded by Pseudomonas_E_qingdaonensis_S29_bc29__testmultiplegenomes.RAST.CDS.4110 or Pseudomonas_E_qingdaonensis_S29_bc29__testmultiplegenomes.RAST.CDS.4109.
- Nicotinate D-ribonucleotide + 5,6-Dimethylbenzimidazole <=> H+ + Nicotinate + N1-(5-Phospho-alpha-D-ribosyl)-5,6-dimethylbenzimidazole in the cytosol. Nicotinate nucleotide dimethylbenzimidazole phospho D ribosyltransferase (EC 2.4.2.21), encoded by Pseudomonas_E_qingdaonensis_S29_bc29__testmultiplegenomes.RAST.CDS.174.
- H2O + N1-(5-Phospho-alpha-D-ribosyl)-5,6-dimethylbenzimidazole => Phosphate + N1-(alpha-D-ribosyl)-5,6-dimethylbenzimidazole in the cytosol. R04594 (EC 3.1.3.73), encoded by unknown gene.
- 4 H+ + Uroporphyrinogen I(8-) => 4 CO2 + Coproporphyrinogen I in the cytosol. Uroporphyrinogen I carboxy lyase (EC 4.1.1.37), encoded by Pseudomonas_E_qingdaonensis_S29_bc29__testmultiplegenomes.RAST.CDS.5279 or Pseudomonas_E_qingdaonensis_S29_bc29__testmultiplegenomes.RAST.CDS.1187 or Pseudomonas_E_qingdaonensis_S29_bc29__testmultiplegenomes.RAST.CDS.5280 or Pseudomonas_E_qingdaonensis_S29_bc29__testmultiplegenomes.RAST.CDS.1188.
- 2 S-Adenosyl-L-methionine + Precorrin 6B => 2 H+ + CO2 + 2 S-Adenosyl-L-homocysteine + Precorrin 8 in the cytosol. S Adenosyl L methionine 1 precorrin 6Y C5 15 methyltransferase C 12 decarboxylating (EC 2.1.1.132), encoded by Pseudomonas_E_qingdaonensis_S29_bc29__testmultiplegenomes.RAST.CDS.4111.
- 3 H+ + Precorrin 8 <=> Hydrogenobyrinate in the cytosol. Precorrin 8X 11 12 methylmutase (EC 5.4.1.2, 5.4.99.61), encoded by Pseudomonas_E_qingdaonensis_S29_bc29__testmultiplegenomes.RAST.CDS.4108.
- ATP + H+ + Cob(I)yrinate a,c diamide => Inorganic triphosphate + Adenosyl cobyrinate diamide in the cytosol. ATP cobIyrinic acid a c diamide Cobeta adenosyltransferase (EC 2.5.1.17), encoded by Pseudomonas_E_qingdaonensis_S29_bc29__testmultiplegenomes.RAST.CDS.6065.
- 4 ATP + 4 H2O + 4 L-Glutamine + Adenosyl cobyrinate diamide => 4 H+ + 4 ADP + 4 Phosphate + 4 L-Glutamate + Adenosyl-cobyric acid in the cytosol. R05225 (EC 6.3.5.10), encoded by Pseudomonas_E_qingdaonensis_S29_bc29__testmultiplegenomes.RAST.CDS.172.
- ATP + Adenosyl-cobyric acid + D-1-Aminopropan-2-ol O-phosphate => H+ + ADP + Phosphate + Adenosyl cobinamide phosphate in the cytosol. adenosylcobyric acid R 1 aminopropan 2 yl phosphate ligase (EC 6.3.1.10), encoded by Pseudomonas_E_qingdaonensis_S29_bc29__testmultiplegenomes.RAST.CDS.169 or Pseudomonas_E_qingdaonensis_S29_bc29__testmultiplegenomes.RAST.CDS.170.
- GTP + Adenosyl cobinamide phosphate => H+ + Diphosphate + Adenosine-GDP-cobinamide in the cytosol. R05222 (EC 2.7.7.62), encoded by Pseudomonas_E_qingdaonensis_S29_bc29__testmultiplegenomes.RAST.CDS.173.
- ATP + Adenosyl-cobyric acid + 1-Aminopropan-2-ol => H+ + ADP + Phosphate + Adenosyl cobinamide in the cytosol. adenosylcobyric acid R 1 aminopropan 2 ol ligase ADP forming (EC 6.3.1.10), encoded by Pseudomonas_E_qingdaonensis_S29_bc29__testmultiplegenomes.RAST.CDS.170 or Pseudomonas_E_qingdaonensis_S29_bc29__testmultiplegenomes.RAST.CDS.169.
- ATP + Adenosyl cobinamide => H+ + ADP + Adenosyl cobinamide phosphate in the cytosol. R05221 (EC 2.7.1.156), encoded by Pseudomonas_E_qingdaonensis_S29_bc29__testmultiplegenomes.RAST.CDS.173.
- GTP + Adenosyl cobinamide => H+ + GDP + Adenosyl cobinamide phosphate in the cytosol. R06558 (EC 2.7.1.156), encoded by Pseudomonas_E_qingdaonensis_S29_bc29__testmultiplegenomes.RAST.CDS.173.
- ATP + H2O + Co2+ + Hydrogenobyrinate a,c diamide => 2 H+ + ADP + Phosphate + Cob(II)yrinate a,c diamide in the cytosol. hydrogenobyrinic acid a c diamide cobalt cobalt ligase ADP forming (EC 6.6.1.2), encoded by Pseudomonas_E_qingdaonensis_S29_bc29__testmultiplegenomes.RAST.CDS.1571 or Pseudomonas_E_qingdaonensis_S29_bc29__testmultiplegenomes.RAST.CDS.1570 or Pseudomonas_E_qingdaonensis_S29_bc29__testmultiplegenomes.RAST.CDS.1569 or Pseudomonas_E_qingdaonensis_S29_bc29__testmultiplegenomes.RAST.CDS.1568.
- H+ + L-Threonine O-3-phosphate => CO2 + D-1-Aminopropan-2-ol O-phosphate in the cytosol. L threonine O 3 phosphate carboxy lyase (EC 4.1.1.81), encoded by Pseudomonas_E_qingdaonensis_S29_bc29__testmultiplegenomes.RAST.CDS.171.
- ATP + H+ + Cobinamide => Inorganic triphosphate + Adenosyl cobinamide in the cytosol. ATP cobinamide Cobeta adenosyltransferase (EC 2.5.1.17), encoded by Pseudomonas_E_qingdaonensis_S29_bc29__testmultiplegenomes.RAST.CDS.6065.
- 2 ATP + 2 H2O + 2 L-Glutamine + Cobyrinate => 2 H+ + 2 ADP + 2 Phosphate + 2 L-Glutamate + Cob(II)yrinate a,c diamide in the cytosol. cobyrinate L glutamine amido ligase ADP forming (EC 6.3.5.11), encoded by Pseudomonas_E_qingdaonensis_S29_bc29__testmultiplegenomes.RAST.CDS.168.